output_orthofinder_from_CFT073 (PaulineGHG/aucomana): 3-methylbutanol biosynthesis (engineered)
Organism: an organism or community that the file does not name
4 reactions and 4 genes.

reaction | equation | compartment | EC | gene rule | PMID
2-isopropylmalate synthase | H2O + acetyl-CoA + 3-methyl-2-oxobutanoate -> H+ + (2S)-2-isopropylmalate + CoA | cytosol | - | UTI89_C0081 | -
3-isopropylmalate dehydratase | 2-isopropylmaleate + H2O <-> (2S)-2-isopropylmalate | cytosol | - | (UTI89_C0078) or (UTI89_C0079) | -
3-isopropylmalate dehydrogenase | (2R,3S)-3-isopropylmalate + NAD+ -> (2S)-2-isopropyl-3-oxosuccinate + NADH + H+ | cytosol | - | UTI89_C0080 | -
3-isopropylmalate dehydratase | (2R,3S)-3-isopropylmalate <-> 2-isopropylmaleate + H2O | cytosol | - | (UTI89_C0078) or (UTI89_C0079) | -

Genes: UTI89_C0081, UTI89_C0080, UTI89_C0078, UTI89_C0079